# Metabolic pathways - Sphingopyxis macrogoltabida EY-1 (part 8 of 8)
KEGG pathway smag01100
Organism: Sphingopyxis macrogoltabida EY-1 (Prokaryotes > Bacteria > Alphaproteobacteria > Sphingopyxis)
Projected from a reference pathway through KEGG orthologs, so not all of it need apply to this organism.

Further reactions:
* Phytic acid <=> Inositol 1,2,3,5,6-pentakisphosphate. Phytic acid + H2O <=> Inositol 1,2,3,5,6-pentakisphosphate + Orthophosphate (R03372, EC 3.1.3.26). Catalysed by 4-phytase / acid phosphatase: AN936_11405.
* 5-Dehydro-4-deoxy-D-glucuronate <=> (4S)-4,6-Dihydroxy-2,5-dioxohexanoate (R04383, EC 5.3.1.17). Catalysed by 4-deoxy-L-threo-5-hexosulose-uronate ketol-isomerase: AN936_19390.
* CDP-diacylglycerol <=> Phosphatidylglycerophosphate. CDP-diacylglycerol + sn-Glycerol 3-phosphate <=> CMP + Phosphatidylglycerophosphate (R01801, EC 2.7.8.5). Catalysed by CDP-diacylglycerol---glycerol-3-phosphate 3-phosphatidyltransferase: AN936_07380.
* Cardiolipin <=> Phosphatidylglycerol. 2 Phosphatidylglycerol <=> Cardiolipin + Glycerol (R07390, EC 2.7.8.-). Catalysed by cardiolipin synthase A/B: AN936_10705, AN936_11925.
* D-Glucose 6-phosphate <=> D-Glucose. ATP + D-Glucose <=> ADP + D-Glucose 6-phosphate (R00299, EC 2.7.1.2). Catalysed by glucokinase: AN936_07150.
* D-Glucose 6-phosphate <=> D-Fructose 6-phosphate (R00771, EC 5.3.1.9). Catalysed by glucose-6-phosphate isomerase: AN936_07785.
* Glutathione <=> Cys-Gly. Glutathione + H2O <=> Cys-Gly + L-Glutamate (R00494, EC 3.4.19.13). Catalysed by gamma-glutamyltranspeptidase / glutathione hydrolase: AN936_01915, AN936_03885, AN936_03905, AN936_05775, AN936_05800, AN936_05955, AN936_14925.
* Cys-Gly <=> Glycine + L-Cysteine. Cys-Gly + H2O <=> L-Cysteine + Glycine (R00899, EC 3.4.11.1, 3.4.11.2). Catalysed by leucyl aminopeptidase: AN936_11945, AN936_13795, AN936_18955; aminopeptidase N: pepN (AN936_03730).
* Glutathione <=> (5-L-Glutamyl)-L-amino acid. Glutathione + L-Amino acid <=> Cys-Gly + (5-L-Glutamyl)-L-amino acid (R01262, EC 2.3.2.2). Catalysed by gamma-glutamyltranspeptidase / glutathione hydrolase: AN936_01915, AN936_03885, AN936_03905, AN936_05775, AN936_05800, AN936_05955, AN936_14925.
* Glutathione <=> R-S-Glutathione. RX + Glutathione <=> Halide + R-S-Glutathione (R03522, EC 2.5.1.18). Catalysed by glutathione S-transferase: AN936_00070, AN936_00135, AN936_00140, AN936_00180, AN936_05945, AN936_11735, AN936_12130, AN936_12140, AN936_12315, AN936_13955, AN936_16180, AN936_22145, AN936_22225.
* R-S-Glutathione <=> R-S-Cysteinylglycine. R-S-Glutathione + H2O <=> R-S-Cysteinylglycine + L-Glutamate (R03916, EC 2.3.2.2). Catalysed by gamma-glutamyltranspeptidase / glutathione hydrolase: AN936_01915, AN936_03885, AN936_03905, AN936_05775, AN936_05800, AN936_05955, AN936_14925.
* R-S-Cysteinylglycine <=> S-Substituted L-cysteine. R-S-Cysteinylglycine + H2O <=> S-Substituted L-cysteine + Glycine (R04951, EC 3.4.11.1, 3.4.11.2). Catalysed by leucyl aminopeptidase: AN936_11945, AN936_13795, AN936_18955; aminopeptidase N: pepN.
* Glutathione disulfide <=> Glutathione. 2 Glutathione + NADP+ <=> Glutathione disulfide + NADPH + H+ (R00115, EC 1.8.1.7). Catalysed by glutathione reductase (NADPH): AN936_07790.
* Glutathione disulfide <=> Glutathione. Hydrogen peroxide + 2 Glutathione <=> Glutathione disulfide + 2 H2O (R00274, EC 1.11.1.9). Catalysed by glutathione peroxidase: AN936_07550.
* Glutathione disulfide <=> Glutathione. 2 Glutathione + ROOH <=> Glutathione disulfide + H2O + ROH (R12578, EC 1.11.1.27). Catalysed by glutaredoxin/glutathione-dependent peroxiredoxin: AN936_16260.
* Nitroalkane <=> Nitrite. Ethylnitronate + Oxygen + Reduced FMN <=> Acetaldehyde + Nitrite + FMN + H2O (R00025, EC 1.13.12.16). Catalysed by nitronate monooxygenase: AN936_08075, AN936_09910, AN936_11995.
* Peptide <=> L-Proline. Peptide + H2O <=> L-Proline + Peptide (R00135, EC 3.4.11.5). Catalysed by proline iminopeptidase: AN936_00960, AN936_03275, AN936_12265.
* 4-Hydroxy-2-oxoglutarate <=> Glyoxylate. 4-Hydroxy-2-oxoglutarate <=> Pyruvate + Glyoxylate (R00470, EC 4.1.3.42). Catalysed by 2-dehydro-3-deoxyphosphogluconate aldolase / (4S)-4-hydroxy-2-oxoglutarate aldolase: AN936_15750.
* L-Asparagine <=> L-Aspartate. L-Asparagine + H2O <=> L-Aspartate + Ammonia (R00485, EC 3.5.1.1). Catalysed by L-asparaginase: AN936_10845; L-asparaginase / beta-aspartyl-peptidase: AN936_03160.
* Nitrile <=> Ammonia. Nitrile + 2 H2O <=> Carboxylate + Ammonia (R00540, EC 3.5.5.1). Catalysed by nitrilase: AN936_11260.
* L-Asparagine <=> L-Aspartate. ATP + L-Aspartate + L-Glutamine + H2O <=> AMP + Diphosphate + L-Asparagine + L-Glutamate (R00578, EC 6.3.5.4). Catalysed by asparagine synthase (glutamine-hydrolysing): AN936_02150, AN936_04505, AN936_18480.
* ITP <=> IMP. ITP + H2O <=> IMP + Diphosphate (R00720, EC 3.6.1.66). Catalysed by XTP/dITP diphosphohydrolase: AN936_13590; nucleoside triphosphate diphosphatase: mazG.
* ITP <=> IDP. ATP + IDP <=> ADP + ITP (R00722, EC 2.7.4.6). Catalysed by nucleoside-diphosphate kinase: ndk.
* Ethanol <=> Acetaldehyde. Ethanol + NAD+ <=> Acetaldehyde + NADH + H+ (R00754, EC 1.1.1.1). Catalysed by S-(hydroxymethyl)glutathione dehydrogenase / alcohol dehydrogenase: AN936_04985, AN936_16095, AN936_17520, AN936_19255.
* D-Sorbitol <=> D-Fructose. D-Sorbitol + NAD+ <=> D-Fructose + NADH + H+ (R00875, EC 1.1.1.-). Catalysed by galactitol 2-dehydrogenase / sorbitol dehydrogenase: AN936_12425.
* ADP-ribose <=> D-Ribose 5-phosphate. ADP-ribose + H2O <=> AMP + D-Ribose 5-phosphate (R01054, EC 3.6.1.13, 3.6.1.-). Catalysed by ADP-ribose diphosphatase: AN936_03105.
* Butanal <=> Butanoyl-CoA. Butanal + CoA + NAD+ <=> Butanoyl-CoA + NADH + H+ (R01172, EC 1.2.1.10). Catalysed by acetaldehyde dehydrogenase: AN936_00760.
* O-Acetyl-L-homoserine <=> L-Homocysteine. O-Acetyl-L-homoserine + Hydrogen sulfide <=> L-Homocysteine + Acetate (R01287, EC 2.5.1.49). Catalysed by O-acetylhomoserine (thiol)-lyase: AN936_07830.
* Acyl-[acyl-carrier protein] <=> trans-2,3-Dehydroacyl-[acyl-carrier protein]. Acyl-[acyl-carrier protein] + NADP+ <=> trans-2,3-Dehydroacyl-[acyl-carrier protein] + NADPH + H+ (R01404, EC 1.3.1.10). Catalysed by enoyl-[acyl-carrier protein] reductase I: AN936_15020.
* Cob(I)alamin <=> Cobamide coenzyme. ATP + Cob(I)alamin <=> Triphosphate + Cobamide coenzyme (R01492, EC 2.5.1.17). Catalysed by cob(I)alamin adenosyltransferase: AN936_19185.
* Deoxycytidine <=> dCMP. dCMP + H2O <=> Deoxycytidine + Orthophosphate (R01664, EC 3.1.3.5). Catalysed by 5'/3'-nucleotidase: AN936_11095, AN936_13725.
* Butanoic acid <=> Butanoyl-CoA. ATP + Butanoic acid + CoA <=> AMP + Diphosphate + Butanoyl-CoA (R01176, EC 6.2.1.2). Catalysed by medium-chain acyl-CoA synthetase: AN936_02825.
* Pyridoxal <=> Pyridoxine. Pyridoxine + NADP+ <=> Pyridoxal + NADPH + H+ (R01708, EC 1.1.1.65). Catalysed by pyridoxine 4-dehydrogenase: AN936_18140.
* Pyridoxal <=> Pyridoxamine. Pyridoxamine + H2O + Oxygen <=> Pyridoxal + Ammonia + Hydrogen peroxide (R01710, EC 1.4.3.5). Catalysed by pyridoxamine 5'-phosphate oxidase: AN936_15035.
* Pyridoxal <=> Pyridoxine. Pyridoxine + Oxygen <=> Pyridoxal + Hydrogen peroxide (R01711, EC 1.4.3.5). Catalysed by pyridoxamine 5'-phosphate oxidase: AN936_15035.
* (R)-S-Lactoylglutathione <=> (R)-Lactate. (R)-S-Lactoylglutathione + H2O <=> Glutathione + (R)-Lactate (R01736, EC 3.1.2.6). Catalysed by hydroxyacylglutathione hydrolase: AN936_10740, AN936_14910.
* O-Acetyl-L-homoserine <=> L-Homoserine. Acetyl-CoA + L-Homoserine <=> CoA + O-Acetyl-L-homoserine (R01776, EC 2.3.1.31). Catalysed by homoserine O-acetyltransferase/O-succinyltransferase: metX.
* O-Acetyl-L-homoserine <=> L-Homocysteine. O-Acetyl-L-homoserine + Thiosulfate + Thioredoxin + H+ <=> L-Homocysteine + Sulfite + Thioredoxin disulfide + Acetate (R02026). Catalysed by O-acetylhomoserine (thiol)-lyase: AN936_07830.
* Imidazole-4-acetaldehyde <=> Imidazole-4-acetate. Imidazole-4-acetaldehyde + NAD+ + H2O <=> Imidazole-4-acetate + NADH + H+ (R04065, EC 1.2.1.3). Catalysed by aldehyde dehydrogenase (NAD+): AN936_08155, AN936_08315, AN936_13240, AN936_13265, AN936_15245, AN936_16320.
* Arachidonate <=> Phosphatidylcholine. Phosphatidylcholine + H2O <=> 1-Acyl-sn-glycero-3-phosphocholine + Arachidonate (R01317, EC 3.1.1.4). Catalysed by phospholipase A1/A2: AN936_25165; TAG lipase / steryl ester hydrolase / phospholipase A2 / LPA acyltransferase: AN936_15730.
* Nicotinamide-beta-riboside <=> Nicotinamide D-ribonucleotide. Nicotinamide D-ribonucleotide + H2O <=> Nicotinamide-beta-riboside + Orthophosphate (R02323, EC 3.1.3.5). Catalysed by 5'/3'-nucleotidase: AN936_11095, AN936_13725.
* Nicotinamide D-ribonucleotide <=> NAD+. NAD+ + H2O <=> AMP + Nicotinamide D-ribonucleotide (R00103, EC 3.6.1.22, 3.6.1.9). Catalysed by NAD+ diphosphatase: AN936_17755; nucleoside triphosphate diphosphatase: mazG.
* Nicotinamide D-ribonucleotide <=> NAD+. ATP + Nicotinamide D-ribonucleotide <=> Diphosphate + NAD+ (R00137, EC 2.7.7.18). Catalysed by nicotinate-nucleotide adenylyltransferase: AN936_17215.
* Nicotinamide D-ribonucleotide <=> Nicotinate D-ribonucleotide. Nicotinamide D-ribonucleotide + H2O <=> Nicotinate D-ribonucleotide + Ammonia (R02322, EC 3.5.1.42). Catalysed by nicotinamide-nucleotide amidase: AN936_08880.
* Deoxycytidine <=> Deoxyuridine. Deoxycytidine + H2O <=> Deoxyuridine + Ammonia (R02485, EC 3.5.4.5). Catalysed by cytidine deaminase: AN936_06825.
* Deoxyuridine <=> dUMP. ATP + Deoxyuridine <=> ADP + dUMP (R02099, EC 2.7.1.21). Catalysed by thymidine kinase: AN936_17475.
* Deoxyuridine <=> dUMP. dUMP + H2O <=> Deoxyuridine + Orthophosphate (R02102, EC 3.1.3.5). Catalysed by 5'/3'-nucleotidase: AN936_11095, AN936_13725.
* (R)-S-Lactoylglutathione <=> Methylglyoxal. (R)-S-Lactoylglutathione <=> Glutathione + Methylglyoxal (R02530, EC 4.4.1.5). Catalysed by lactoylglutathione lyase: AN936_14900.
* beta-D-Fructose 6-phosphate <=> alpha-D-Glucose 6-phosphate. alpha-D-Glucose 6-phosphate <=> beta-D-Fructose 6-phosphate (R02740, EC 5.3.1.9). Catalysed by glucose-6-phosphate isomerase: AN936_07785.
* 3-Oxoacyl-[acyl-carrier protein] <=> (3R)-3-Hydroxyacyl-[acyl-carrier protein]. (3R)-3-Hydroxyacyl-[acyl-carrier protein] + NADP+ <=> 3-Oxoacyl-[acyl-carrier protein] + NADPH + H+ (R02767, EC 1.1.1.100). Catalysed by 3-oxoacyl-[acyl-carrier protein] reductase: AN936_02015, AN936_04400, AN936_05580, AN936_05975, AN936_08195, AN936_08200, AN936_08210, AN936_08215, AN936_12705, AN936_16250, AN936_17360, AN936_17955.
* (3R)-3-Hydroxyacyl-[acyl-carrier protein] <=> trans-2,3-Dehydroacyl-[acyl-carrier protein]. (3R)-3-Hydroxyacyl-[acyl-carrier protein] <=> trans-2,3-Dehydroacyl-[acyl-carrier protein] + H2O (R10208, EC 4.2.1.59). Catalysed by 3-hydroxyacyl-[acyl-carrier-protein] dehydratase: AN936_04310.
* UDP-N-acetylmuramoyl-L-alanine <=> UDP-N-acetylmuramoyl-L-alanyl-D-glutamate. ATP + UDP-N-acetylmuramoyl-L-alanine + D-Glutamate <=> ADP + Orthophosphate + UDP-N-acetylmuramoyl-L-alanyl-D-glutamate (R02783, EC 6.3.2.9). Catalysed by UDP-N-acetylmuramoylalanine--D-glutamate ligase: AN936_12640.
* UDP-N-acetylmuramoyl-L-alanyl-gamma-D-glutamyl-L-lysine <=> UDPMurNAc(oyl-L-Ala-D-gamma-Glu-L-Lys-D-Ala-D-Ala). ATP + UDP-N-acetylmuramoyl-L-alanyl-gamma-D-glutamyl-L-lysine + D-Alanyl-D-alanine <=> ADP + Orthophosphate + UDPMurNAc(oyl-L-Ala-D-gamma-Glu-L-Lys-D-Ala-D-Ala) (R04573, EC 6.3.2.10). Catalysed by UDP-N-acetylmuramoyl-tripeptide--D-alanyl-D-alanine ligase: AN936_12650.
* UDPMurNAc(oyl-L-Ala-D-gamma-Glu-L-Lys-D-Ala-D-Ala) <=> MurAc(oyl-L-Ala-D-gamma-Glu-L-Lys-D-Ala-D-Ala)-diphospho-undecaprenol. UDPMurNAc(oyl-L-Ala-D-gamma-Glu-L-Lys-D-Ala-D-Ala) + di-trans,poly-cis-Undecaprenyl phosphate <=> UMP + MurAc(oyl-L-Ala-D-gamma-Glu-L-Lys-D-Ala-D-Ala)-diphospho-undecaprenol (R05629, EC 2.7.8.13). Catalysed by phospho-N-acetylmuramoyl-pentapeptide-transferase: mraY.
* MurAc(oyl-L-Ala-D-gamma-Glu-L-Lys-D-Ala-D-Ala)-diphospho-undecaprenol <=> Undecaprenyl-diphospho-N-acetylmuramoyl-(N-acetylglucosamine)-L-alanyl-gamma-D-glutamyl-L-lysyl-D-alanyl-D-alanine. MurAc(oyl-L-Ala-D-gamma-Glu-L-Lys-D-Ala-D-Ala)-diphospho-undecaprenol + UDP-N-acetyl-alpha-D-glucosamine <=> Undecaprenyl-diphospho-N-acetylmuramoyl-(N-acetylglucosamine)-L-alanyl-gamma-D-glutamyl-L-lysyl-D-alanyl-D-alanine + UDP (R05662, EC 2.4.1.227). Catalysed by UDP-N-acetylglucosamine--N-acetylmuramyl-(pentapeptide) pyrophosphoryl-undecaprenol N-acetylglucosamine transferase: AN936_12630.
* XTP <=> Xanthosine 5'-phosphate. XTP + H2O <=> Xanthosine 5'-phosphate + Diphosphate (R02720, EC 3.6.1.66). Catalysed by XTP/dITP diphosphohydrolase: AN936_13590.
* Pantetheine <=> Pantetheine 4'-phosphate. ATP + Pantetheine <=> ADP + Pantetheine 4'-phosphate (R02971, EC 2.7.1.33). Catalysed by type III pantothenate kinase: AN936_09220.
* Vinylacetyl-CoA <=> Crotonoyl-CoA (R03031, EC 5.3.3.3). Catalysed by 4-hydroxybutyryl-CoA dehydratase / vinylacetyl-CoA-Delta-isomerase: AN936_12040.
* UDP-N-acetylmuramoyl-L-alanine <=> UDP-N-acetylmuramate. ATP + UDP-N-acetylmuramate + L-Alanine <=> ADP + Orthophosphate + UDP-N-acetylmuramoyl-L-alanine (R03193, EC 6.3.2.8). Catalysed by UDP-N-acetylmuramate--alanine ligase: murC (AN936_12625), AN936_12720.
* 4-Trimethylammoniobutanal <=> 4-Trimethylammoniobutanoate. 4-Trimethylammoniobutanal + NAD+ + H2O <=> 4-Trimethylammoniobutanoate + NADH + H+ (R03283, EC 1.2.1.3). Catalysed by aldehyde dehydrogenase (NAD+): AN936_08155, AN936_08315, AN936_13240, AN936_13265, AN936_15245, AN936_16320.
* 3'-AMP <=> Adenosine. 3'-AMP + H2O <=> Adenosine + Orthophosphate (R01562, EC 3.1.3.6). Catalysed by 5'/3'-nucleotidase: AN936_11095, AN936_13725.
* 3'-UMP <=> Uridine. 3'-UMP + H2O <=> Uridine + Orthophosphate (R01877, EC 3.1.3.6). Catalysed by 5'/3'-nucleotidase: AN936_11095, AN936_13725.
* Carbamate <=> Carbamoyl phosphate. ATP + Carbamate <=> ADP + Carbamoyl phosphate (R01395, EC 6.3.5.5). Catalysed by carbamoyl-phosphate synthase large subunit: AN936_03085; carbamoyl-phosphate synthase small subunit: AN936_03080.
* D-Allose 6-phosphate <=> D-Allulose 6-phosphate (R09030, EC 5.3.1.6). Catalysed by ribose 5-phosphate isomerase B: AN936_10315.
* L-Selenocysteine <=> L-Alanine + Hydrogen selenide. L-Selenocysteine + Reduced acceptor <=> Hydrogen selenide + L-Alanine + Acceptor (R03599, EC 4.4.1.16). Catalysed by cysteine desulfurase / selenocysteine lyase: AN936_14970.
* Linoleate <=> Phosphatidylcholine. Phosphatidylcholine + H2O <=> 1-Acyl-sn-glycero-3-phosphocholine + Linoleate (R07064, EC 3.1.1.4). Catalysed by phospholipase A1/A2: AN936_25165; TAG lipase / steryl ester hydrolase / phospholipase A2 / LPA acyltransferase: AN936_15730.
* Phylloquinone <=> Phylloquinol. Phylloquinone + NADH + H+ <=> Phylloquinol + NAD+ (R03816, EC 1.6.5.2). Catalysed by NAD(P)H dehydrogenase (quinone): AN936_25095.
* Glutaminyl-tRNA <=> L-Glutamyl-tRNA(Gln). Glutaminyl-tRNA + L-Glutamate + Orthophosphate + ADP <=> L-Glutamyl-tRNA(Gln) + L-Glutamine + ATP + H2O (R03905, EC 6.3.5.7). Catalysed by aspartyl-tRNA(Asn)/glutamyl-tRNA(Gln) amidotransferase subunit A: AN936_03200, gatA (AN936_04835); aspartyl-tRNA(Asn)/glutamyl-tRNA(Gln) amidotransferase subunit B: gatB (AN936_04840); aspartyl-tRNA(Asn)/glutamyl-tRNA(Gln) amidotransferase subunit C: AN936_04830.
* 3'-CMP <=> Cytidine. 3'-CMP + H2O <=> Cytidine + Orthophosphate (R02370, EC 3.1.3.6). Catalysed by 5'/3'-nucleotidase: AN936_11095, AN936_13725.
* 3-Hydroxyisovaleryl-CoA <=> 3-Methylcrotonyl-CoA. 3-Hydroxyisovaleryl-CoA <=> 3-Methylcrotonyl-CoA + H2O (R04137, EC 4.2.1.17). Catalysed by enoyl-CoA hydratase: AN936_19305.
* (2S,3S)-3-Hydroxy-2-methylbutanoyl-CoA <=> 2-Methylbut-2-enoyl-CoA. (2S,3S)-3-Hydroxy-2-methylbutanoyl-CoA <=> 2-Methylbut-2-enoyl-CoA + H2O (R04204, EC 4.2.1.17). Catalysed by enoyl-CoA hydratase: AN936_19305.
* 2-Methylbut-2-enoyl-CoA <=> (S)-2-Methylbutanoyl-CoA. (S)-2-Methylbutanoyl-CoA + Acceptor <=> 2-Methylbut-2-enoyl-CoA + Reduced acceptor (R03172, EC 1.3.8.7). Catalysed by acyl-CoA dehydrogenase: AN936_00475, AN936_02020, AN936_08100, AN936_11105, AN936_15705, AN936_16875, AN936_17950, AN936_19250, AN936_21420.
* 4-Hydroxyphenylethanol <=> 4-Hydroxyphenylacetaldehyde. 4-Hydroxyphenylethanol + NAD+ <=> 4-Hydroxyphenylacetaldehyde + NADH + H+ (R04304, EC 1.1.1.90). Catalysed by aryl-alcohol dehydrogenase: AN936_02085, AN936_10535.
* Phenylpropanoate <=> cis-3-(Carboxy-ethyl)-3,5-cyclo-hexadiene-1,2-diol. Phenylpropanoate + Oxygen + NADH + H+ <=> cis-3-(Carboxy-ethyl)-3,5-cyclo-hexadiene-1,2-diol + NAD+ (R06782, EC 1.14.12.19). Catalysed by 3-phenylpropionate/trans-cinnamate dioxygenase ferredoxin reductase component: AN936_04200.
* 5-Hydroxyindoleacetaldehyde <=> 5-Hydroxyindoleacetate. 5-Hydroxyindoleacetaldehyde + NAD+ + H2O <=> 5-Hydroxyindoleacetate + H+ + NADH (R04903, EC 1.2.1.3). Catalysed by aldehyde dehydrogenase (NAD+): AN936_08155, AN936_08315, AN936_13240, AN936_13265, AN936_15245, AN936_16320.
* L-Selenocystathionine <=> Selenohomocysteine. L-Selenocystathionine + H2O <=> Selenohomocysteine + Ammonia + Pyruvate (R04941, EC 4.4.1.13). Catalysed by cysteine-S-conjugate beta-lyase: AN936_00255, AN936_18205.
* Selenohomocysteine <=> L-Selenomethionine. Selenohomocysteine + 5-Methyltetrahydropteroyltri-L-glutamate <=> L-Selenomethionine + Tetrahydropteroyltri-L-glutamate (R09365, EC 2.1.1.13, 2.1.1.14). Catalysed by 5-methyltetrahydrofolate--homocysteine methyltransferase: AN936_06145, AN936_06155; 5-methyltetrahydropteroyltriglutamate--homocysteine methyltransferase: AN936_11535, AN936_12150.
* L-Selenomethionine <=> Methaneselenol. L-Selenomethionine + H2O <=> Methaneselenol + Ammonia + 2-Oxobutanoate (R04770, EC 4.4.1.11). Catalysed by methionine-gamma-lyase: AN936_03775.
* L-Selenomethionine <=> Selenomethionyl-tRNA(Met). ATP + L-Selenomethionine + tRNA(Met) <=> AMP + Diphosphate + Selenomethionyl-tRNA(Met) (R04773, EC 6.1.1.10). Catalysed by methionyl-tRNA synthetase: AN936_08945.
* Guanosine 3'-phosphate <=> Guanosine. Guanosine 3'-phosphate + H2O <=> Guanosine + Orthophosphate (R02148, EC 3.1.3.6). Catalysed by 5'/3'-nucleotidase: AN936_11095, AN936_13725.
* trans-3-Chloroacrylic acid <=> trans-3-Chloroallyl aldehyde. trans-3-Chloroallyl aldehyde + H2O <=> trans-3-Chloroacrylic acid + 2 H+ (R05237, EC 1.2.1.3). Catalysed by aldehyde dehydrogenase (NAD+): AN936_08155, AN936_08315, AN936_13240, AN936_13265, AN936_15245, AN936_16320.
* trans-3-Chloroallyl aldehyde <=> trans-3-Chloro-2-propene-1-ol. trans-3-Chloro-2-propene-1-ol + NAD+ <=> trans-3-Chloroallyl aldehyde + NADH + H+ (R05233, EC 1.1.1.1). Catalysed by S-(hydroxymethyl)glutathione dehydrogenase / alcohol dehydrogenase: AN936_04985, AN936_16095, AN936_17520, AN936_19255.
* cis-3-Chloroacrylic acid <=> cis-3-Chloroallyl aldehyde. cis-3-Chloroallyl aldehyde + H2O <=> cis-3-Chloroacrylic acid + 2 H+ (R05238, EC 1.2.1.3). Catalysed by aldehyde dehydrogenase (NAD+): AN936_08155, AN936_08315, AN936_13240, AN936_13265, AN936_15245, AN936_16320.
* cis-3-Chloroallyl aldehyde <=> cis-3-Chloro-2-propene-1-ol. cis-3-Chloro-2-propene-1-ol + NAD+ <=> cis-3-Chloroallyl aldehyde + NADH + H+ (R05234, EC 1.1.1.1). Catalysed by S-(hydroxymethyl)glutathione dehydrogenase / alcohol dehydrogenase: AN936_04985, AN936_16095, AN936_17520, AN936_19255.
* Chloroacetic acid <=> Chloroacetaldehyde. Chloroacetaldehyde + NAD+ + H2O <=> Chloroacetic acid + NADH + H+ (R05286, EC 1.2.1.3). Catalysed by aldehyde dehydrogenase (NAD+): AN936_08155, AN936_08315, AN936_13240, AN936_13265, AN936_15245, AN936_16320.
* Chloroacetic acid <=> Glycolate. Chloroacetic acid + H2O <=> Glycolate + Hydrochloric acid (R05287, EC 3.8.1.3). Catalysed by haloacetate dehalogenase: AN936_14065.
* Adipyl-CoA <=> 5-Carboxy-2-pentenoyl-CoA. Adipyl-CoA + FAD <=> 5-Carboxy-2-pentenoyl-CoA + FADH2 (R06943, EC 1.3.99.-). Catalysed by acyl-CoA dehydrogenase: AN936_15825.
* Fluorene <=> Fluoren-9-ol. Fluorene + Oxygen + NADH + H+ <=> Fluoren-9-ol + NAD+ + H2O (R05422, EC 1.14.12.12, 1.14.12.-). Catalysed by naphthalene 1,2-dioxygenase ferredoxin component: AN936_24260, AN936_25125.
* cis-2-Chloro-4-carboxymethylenebut-2-en-1,4-olide <=> 2-Chloromaleylacetate. cis-2-Chloro-4-carboxymethylenebut-2-en-1,4-olide + H2O <=> 2-Chloromaleylacetate (R05511, EC 3.1.1.45). Catalysed by carboxymethylenebutenolidase: AN936_20480.
* L-Allothreonine <=> Glycine. L-Allothreonine <=> Glycine + Acetaldehyde (R06171, EC 4.1.2.48). Catalysed by threonine aldolase: AN936_03355, AN936_10425.
* 15(S)-HPETE <=> Arachidonate. Arachidonate + Oxygen <=> 15(S)-HPETE (R01593, EC 1.13.11.33). Catalysed by arachidonate 15-lipoxygenase: AN936_17075.
* 1-(1-Alkenyl)-sn-glycero-3-phosphoethanolamine <=> O-1-Alk-1-enyl-2-acyl-sn-glycero-3-phosphoethanolamine. O-1-Alk-1-enyl-2-acyl-sn-glycero-3-phosphoethanolamine + H2O <=> 1-(1-Alkenyl)-sn-glycero-3-phosphoethanolamine + Carboxylate (R07379, EC 3.1.1.4). Catalysed by phospholipase A1/A2: AN936_25165; TAG lipase / steryl ester hydrolase / phospholipase A2 / LPA acyltransferase: AN936_15730.
* Anthracene <=> Anthracene-cis-1,2-dihydrodiol. Anthracene + Oxygen + NADH + H+ <=> Anthracene-cis-1,2-dihydrodiol + NAD+ (R07704, EC 1.14.12.12). Catalysed by naphthalene 1,2-dioxygenase ferredoxin component: AN936_24260, AN936_25125.
* 2-Fluorobenzoate <=> 2-Fluorocyclohexadiene-cis,cis-1,2-diol-1-carboxylate. 2-Fluorobenzoate + NADH + H+ + Oxygen <=> 2-Fluorocyclohexadiene-cis,cis-1,2-diol-1-carboxylate + NAD+ (R08100, EC 1.14.12.10). Catalysed by benzoate/toluate 1,2-dioxygenase subunit alpha: AN936_24270, AN936_25115.
* 3-Fluorobenzoate <=> 5-Fluorocyclohexadiene-cis,cis-1,2-diol-1-carboxylate. 3-Fluorobenzoate + NADH + H+ + Oxygen <=> 5-Fluorocyclohexadiene-cis,cis-1,2-diol-1-carboxylate + NAD+ (R08109, EC 1.14.12.10). Catalysed by benzoate/toluate 1,2-dioxygenase subunit alpha: AN936_24270, AN936_25115.
* 4-Fluoromuconolactone <=> 2-Maleylacetate. 4-Fluoromuconolactone + H2O <=> 2-Maleylacetate + Hydrofluoric acid (R08121, EC 3.1.1.45). Catalysed by carboxymethylenebutenolidase: AN936_20480.
* 4-Fluorobenzoate <=> 4-Fluorocyclohexadiene-cis,cis-1,2-diol-1-carboxylate. 4-Fluorobenzoate + NADH + H+ + Oxygen <=> 4-Fluorocyclohexadiene-cis,cis-1,2-diol-1-carboxylate + NAD+ (R08110, EC 1.14.12.10). Catalysed by benzoate/toluate 1,2-dioxygenase subunit alpha: AN936_24270, AN936_25115.
* 1D-chiro-Inositol <=> 1-Keto-D-chiro-inositol. 1D-chiro-Inositol + NAD+ <=> 1-Keto-D-chiro-inositol + NADH + H+ (R09951, EC 1.1.1.369). Catalysed by myo-inositol 2-dehydrogenase / D-chiro-inositol 1-dehydrogenase: AN936_11380.
* Linamarin <=> Acetone cyanohydrin. Linamarin + H2O <=> Acetone cyanohydrin + beta-D-Glucose (R10040, EC 3.2.1.21). Catalysed by beta-glucosidase: AN936_10580, AN936_11130, AN936_14710; beta-glucosidase: AN936_14740, AN936_14745, AN936_21560.
* (S)-2-Aminobutanoate <=> 2-Oxobutanoate. (S)-2-Aminobutanoate + 2-Oxoglutarate <=> 2-Oxobutanoate + L-Glutamate (R10991, EC 2.6.1.42). Catalysed by branched-chain amino acid aminotransferase: AN936_06205.
* (S)-2-Aminobutanoate <=> gamma-L-Glutamyl-L-2-aminobutyrate. ATP + L-Glutamate + (S)-2-Aminobutanoate <=> ADP + Orthophosphate + gamma-L-Glutamyl-L-2-aminobutyrate (R10993, EC 6.3.2.2). Catalysed by glutamate---cysteine ligase: AN936_17825.
* gamma-L-Glutamyl-L-2-aminobutyrate <=> Ophthalmate. ATP + gamma-L-Glutamyl-L-2-aminobutyrate + Glycine <=> ADP + Orthophosphate + Ophthalmate (R10994, EC 6.3.2.3). Catalysed by glutathione synthase: AN936_13565.
* Acyl-[acyl-carrier protein] <=> Acyl phosphate. Acyl-[acyl-carrier protein] + Orthophosphate <=> Acyl phosphate + Acyl-carrier protein (R12240, EC 2.3.1.274). Catalysed by phosphate acyltransferase: AN936_10885.
* Daidzin <=> Daidzein. Daidzin + H2O <=> Daidzein + beta-D-Glucose (R13051, EC 3.2.1.21). Catalysed by beta-glucosidase: AN936_10580, AN936_11130, AN936_14710; beta-glucosidase: AN936_14740, AN936_14745, AN936_21560.
* Acyl-[acyl-carrier protein] + Malonyl-[acyl-carrier protein] <=> 3-Oxoacyl-[acyl-carrier protein] + CO2 + Acyl-carrier protein (R02768, EC 2.3.1.179). Catalysed by 3-oxoacyl-[acyl-carrier-protein] synthase II: AN936_13490.

Other genes on the map:
* AN936_19800: peptidase S41 [K00404; EC 7.1.1.9]
* AN936_19795: peptidase S41 [K00405]
* AN936_19785: cytochrome C oxidase Cbb3 [K00406]
* AN936_19790: cytochrome C oxidase Cbb3 [K00407]
* AN936_09560: ubiquinol-cytochrome c reductase iron-sulfur subunit [K00411; EC 7.1.1.8]
* AN936_09555: cytochrome B [K00412]
* AN936_09550: cytochrome C [K00413]
* AN936_08835: ATP synthase F0F1 subunit A [K02108]
* AN936_08845: ATPase [K02109]
* AN936_08850: ATP synthase subunit B [K02109]
* AN936_08840: ATP synthase subunit C [K02110]
* AN936_16770: ATP F0F1 synthase subunit alpha [K02111; EC 7.1.2.2, 7.2.2.1]
* AN936_16780: ATP synthase F0F1 subunit beta [K02112; EC 7.1.2.2, 7.2.2.1]
* AN936_16765: ATP synthase subunit delta [K02113]
* atpC (AN936_16785): ATP synthase F0F1 subunit epsilon [K02114]
* AN936_16775: ATP synthase F0F1 subunit gamma [K02115]
* AN936_10650: cytochrome C oxidase assembly protein [K02258]
* AN936_10660: cytochrome C oxidase subunit I [K02274; EC 7.1.1.9]
* AN936_10665: cytochrome C oxidase subunit II [K02275; EC 7.1.1.9]
* AN936_10645: cytochrome B562 [K02276; EC 7.1.1.9]
* AN936_12660: peptidoglycan glycosyltransferase [K03587; EC 3.4.16.4]
* AN936_11850: monofunctional biosynthetic peptidoglycan transglycosylase [K03814; EC 2.4.99.28]
* AN936_09925: penicillin-binding protein [K05366; EC 2.4.99.28, 3.4.16.4]
* AN936_21045: penicillin-binding protein [K05366; EC 2.4.99.28, 3.4.16.4]
* AN936_22440: penicillin-binding protein [K05366; EC 2.4.99.28, 3.4.16.4]
* AN936_18925: penicillin-binding protein 1C [K05367; EC 2.4.99.28]
* AN936_06330: penicillin-binding protein [K05515; EC 3.4.16.4]
* AN936_08960: hypothetical protein [K07258; EC 3.4.16.4]
* AN936_15515: cytochrome C [K08738]
* AN936_15520: cytochrome c, class I [K08738]
* AN936_01380: epimerase [K28561; EC 1.-.-.-]
* AN936_01660: lactate dehydrogenase [K29125; EC 1.1.5.15]
* AN936_06505: lactate dehydrogenase [K29125; EC 1.1.5.15]
* AN936_13280: lactate dehydrogenase [K29125; EC 1.1.5.15]
* AN936_18125: hypothetical protein [K29125; EC 1.1.5.15]

Modules complete in this genome:
* Valine/isoleucine biosynthesis, pyruvate => valine / 2-oxobutanoate => isoleucine (M00019)
* Serine biosynthesis, glycerate-3P => serine (M00020)
* Cysteine biosynthesis, serine => cysteine (M00021)
* Shikimate pathway, phosphoenolpyruvate + erythrose-4P => chorismate (M00022)
* Tryptophan biosynthesis, chorismate => tryptophan (M00023)
* Phenylalanine biosynthesis, chorismate => phenylpyruvate => phenylalanine (M00024)
* Histidine biosynthesis, PRPP => histidine (M00026)
* Ornithine biosynthesis, glutamate => ornithine (M00028)
* De novo purine biosynthesis, PRPP + glutamine => IMP (M00048)
* Adenine ribonucleotide biosynthesis, IMP => ADP,ATP (M00049)
* Guanine ribonucleotide biosynthesis, IMP => GDP,GTP (M00050)
* Pyrimidine ribonucleotide biosynthesis, UMP => UDP/UTP,CDP/CTP (M00052)
* Cytochrome c oxidase, cbb3-type (M00156)
* Polyamine biosynthesis, arginine => ornithine => putrescine (M00134)
* Ectoine biosynthesis, aspartate => ectoine (M00033)
* Deoxyribonucleotide biosynthesis, ADP/GDP/CDP/UDP => dATP/dGTP/dCTP/dUTP (M00053)
* Tyrosine biosynthesis, chorismate => arogenate => tyrosine (M00040)
* beta-Oxidation, acyl-CoA synthesis (M00086)
* Glucuronate degradation, glucuronate => pyruvate + glyceraldehyde-3P (M00061)
* Histidine degradation, histidine => N-formiminoglutamate => glutamate (M00045)
* NADH:quinone oxidoreductase, prokaryotes (M00144)
* Succinate dehydrogenase, prokaryotes (M00149)
* Citrate cycle, first carbon oxidation, oxaloacetate => 2-oxoglutarate (M00010)
* Citrate cycle, second carbon oxidation, 2-oxoglutarate => oxaloacetate (M00011)
* Glyoxylate cycle (M00012)
* Glycolysis, core module involving three-carbon compounds (M00002)
* Gluconeogenesis, oxaloacetate => fructose-6P (M00003)
* PRPP biosynthesis, ribose-5P => PRPP (M00005)
* NAD biosynthesis, aspartate => quinolinate => NAD (M00115)
* Glutathione biosynthesis, glutamate => glutathione (M00118)
* Pentose phosphate pathway, non-oxidative phase, fructose-6P => ribose-5P (M00007)
* Citrate cycle (TCA cycle, Krebs cycle) (M00009)
* Proline biosynthesis, glutamate => proline (M00015)
* Lysine biosynthesis, succinyl-DAP pathway, aspartate => lysine (M00016)
* Threonine biosynthesis, aspartate => homoserine => threonine (M00018)
* Coenzyme A biosynthesis, pantothenate => CoA (M00120)
* Biotin biosynthesis, pimeloyl-ACP/CoA => biotin (M00123)
* Lycopene biosynthesis, geranylgeranyl-PP => lycopene (M00097)
* Acylglycerol degradation (M00098)
* Propanoyl-CoA metabolism, propanoyl-CoA => succinyl-CoA (M00741)
* Cytochrome bc1 complex respiratory unit (M00151)
* Cytochrome c oxidase, prokaryotes (M00155)
* Glycine cleavage system (M00621)
* Assimilatory nitrate reduction, nitrate => ammonia (M00531)
* Isoleucine biosynthesis, threonine => 2-oxobutanoate => isoleucine (M00570)
* F-type ATPase, prokaryotes and chloroplasts (M00157)
* Leucine biosynthesis, 2-oxoisovalerate => 2-oxoisocaproate (M00432)
* Fatty acid biosynthesis, initiation (M00082)
* Fatty acid biosynthesis, elongation (M00083)
* CAM (Crassulacean acid metabolism), dark (M00168)
* Pyruvate oxidation, pyruvate => acetyl-CoA (M00307)
* beta-Oxidation (M00087)
* Phosphatidylethanolamine (PE) biosynthesis, PA => PS => PE (M00093)
* CAM (Crassulacean acid metabolism), light (M00169)
* Arginine biosynthesis, ornithine => arginine (M00844)
* Lipoic acid biosynthesis, plants and bacteria, octanoyl-ACP => dihydrolipoyl-E2/H (M00881)
* Molybdenum cofactor biosynthesis, GTP => molybdenum cofactor (M00880)
* Pyrimidine deoxyribonucleotide biosynthesis, UDP => dTTP (M00938)
* UDP-L-FucNAc biosynthesis, UDP-GlcNAc => UDP-L-FucNAc (M00923)
* D-Arginine racemization, D-arginine => L-arginine (M00947)
* Proline degradation, proline => glutamate (M00970)
* UDP-GlcNAc biosynthesis, prokaryotes, Fru-6P => UDP-GlcNAc (M00909)
* Adenine ribonucleotide degradation, AMP => Urate (M00958)
* UDP-MurNAc biosynthesis, Fru-6P => UDP-MurNAc (M00995)
* UDP-GlcA/GalA biosynthesis, UDP-Glc => UDP-GlcA => UDP-GalA (M00999)
* UDP-ManNAcA biosynthesis, UDP-GlcNAc => UDP-ManNAcA (M01014)
* Zeaxanthin biosynthesis, lycopene => beta-carotene => zeaxanthin (M01045)
* Methylcitrate cycle (M00982)
* GDP-Man biosynthesis, Fru-6P => GDP-Man (M01000)

Related pathways:
* Glycolysis / Gluconeogenesis; Citrate cycle (TCA cycle); Pentose phosphate pathway; Pentose and glucuronate interconversions; Fructose and mannose metabolism; Galactose metabolism; Ascorbate and aldarate metabolism; Fatty acid biosynthesis; Fatty acid degradation; Ubiquinone and other terpenoid-quinone biosynthesis; Oxidative phosphorylation; Arginine biosynthesis; Purine metabolism; Pyrimidine metabolism; Alanine, aspartate and glutamate metabolism; Glycine, serine and threonine metabolism; Monobactam biosynthesis; Cysteine and methionine metabolism; Valine, leucine and isoleucine degradation; Valine, leucine and isoleucine biosynthesis; Lysine biosynthesis; Lysine degradation; Penicillin and cephalosporin biosynthesis; Arginine and proline metabolism; Carbapenem biosynthesis; Histidine metabolism; Tyrosine metabolism; Phenylalanine metabolism; Chlorocyclohexane and chlorobenzene degradation; Benzoate degradation; Fluorobenzoate degradation; Tryptophan metabolism; Phenylalanine, tyrosine and tryptophan biosynthesis; Novobiocin biosynthesis; beta-Alanine metabolism; Taurine and hypotaurine metabolism; Selenocompound metabolism; Cyanoamino acid metabolism; D-Amino acid metabolism; Glutathione metabolism; Starch and sucrose metabolism; Amino sugar and nucleotide sugar metabolism; Streptomycin biosynthesis; O-Antigen nucleotide sugar biosynthesis; Exopolysaccharide biosynthesis; Peptidoglycan biosynthesis; Teichoic acid biosynthesis; Glycerolipid metabolism; Inositol phosphate metabolism; Glycerophospholipid metabolism; Ether lipid metabolism; Arachidonic acid metabolism; alpha-Linolenic acid metabolism; Pyruvate metabolism; Dioxin degradation; Xylene degradation; Toluene degradation; Polycyclic aromatic hydrocarbon degradation; Chloroalkane and chloroalkene degradation; Naphthalene degradation; Aminobenzoate degradation; Glyoxylate and dicarboxylate metabolism; Nitrotoluene degradation; Propanoate metabolism; Ethylbenzene degradation; Styrene degradation; Butanoate metabolism; C5-Branched dibasic acid metabolism; One carbon pool by folate; Methane metabolism; Carbon fixation by Calvin cycle; Other carbon fixation pathways; Thiamine metabolism; Riboflavin metabolism; Vitamin B6 metabolism; Nicotinate and nicotinamide metabolism; Pantothenate and CoA biosynthesis; Biotin metabolism; Lipoic acid metabolism; Folate biosynthesis; Porphyrin metabolism; Terpenoid backbone biosynthesis; Limonene degradation; Carotenoid biosynthesis; Pinene, camphor and geraniol degradation; Nitrogen metabolism; Sulfur metabolism; Caprolactam degradation; Degradation of flavonoids; Biosynthesis of various plant secondary metabolites; Biosynthesis of unsaturated fatty acids; Biosynthesis of enediyne antibiotics
